Propanoate metabolism in Haemophilus influenzae 86-028NP
Subsystem of 281310.6 (emmamglass/PATHGENN), a genome-scale metabolic model of Haemophilus influenzae 86-028NP. It holds 6 reactions and 9 genes.
The model file names no subsystems; reactions are grouped by the subsystem or pathway that their identifiers have in BiGG, VMH, KEGG or MetaCyc, so a group may be only a fragment of its pathway.
Identifiers like carg:RSJ17_19510 are KEGG genes, often of other species, which seem to stand in for this genome's matching genes.

1. 2-oxobutanoate:ferredoxin 2-oxidoreductase (CoA-propanoylating) (rxn14178_c), EC 1.2.7.1, 1.2.7.2
   2-Oxobutyrate + CoA + 2 Oxidizedferredoxin <=> CO2 + H+ + Propionyl-CoA + 2 Reducedferredoxin  (cytosol)
   Genes: carg:RSJ17_19510 or mpz:Marpi_1565

2. PTAALT-RXN (rxn28107_c), EC 2.3.1.-, 2.3.1.222, 2.3.1.8
   Propionyl-CoA + Phosphate <=> Propionyl phosphate + CoA  (cytosol)
   Genes: hit:NTHI1374

3. ATP:propanoate phosphotransferase (rxn28091_c), EC 2.7.2.1, 2.7.2.15
   Propionate + ATP <=> ADP + Propionyl phosphate  (cytosol)
   Genes: hit:NTHI1375

4. 2-Oxobutanoate formate lyase (rxn35425_c), EC 2.3.1.-, 2.3.1.54
   CoA + 2-Oxobutyrate <=> Formate + Propionyl-CoA  (cytosol)
   Genes: bhud:A6A11_07110 or hin:HI0180

5. Glycerone-Phosphate Phosphate-Lyase (Methylglyoxal-Forming) (rxn00748_c), EC 4.2.3.3
   Glycerone-phosphate => 2-Oxopropanal + Phosphate  (cytosol)
   Genes: hit:NTHI1931

6. Acetoacetyl-CoA:acetate CoA-transferase (rxn00990_c), EC 2.8.3.-, 2.8.3.8
   Acetate + Acetoacetyl-CoA <=> Acetyl-CoA + Acetoacetate  (cytosol)
   Genes: hiu:HIB_09050 or hit:NTHI0934